AGORA 1.03 Lactobacillus helveticus DPC 4571: Purine synthesis
Organism: Lactobacillus helveticus DPC 4571
12 reactions and 13 genes.

1. adenylsuccinate lyase, EC 4.3.2.2
   N6-(1,2-Dicarboxyethyl)-AMP <=> AMP + Fumarate  (cytosol)
   Genes: 405566.17.peg.2169

2. adenylosuccinate lyase, EC 4.3.2.2
   (S)-2-[5-Amino-1-(5-phospho-D-ribosyl)imidazole-4-carboxamido]succinate <=> 5-Amino-1-(5-Phospho-D-ribosyl)imidazole-4-carboxamide + Fumarate  (cytosol)
   Genes: 405566.17.peg.2169

3. Phosphoribosylaminoimidazolecarboxamide Formyltransferase, EC 2.1.2.3
   10-Formyltetrahydrofolate + 5-Amino-1-(5-Phospho-D-ribosyl)imidazole-4-carboxamide <=> 5-Formamido-1-(5-phospho-D-ribosyl)imidazole-4-carboxamide + 5,6,7,8-Tetrahydrofolate  (cytosol)
   Genes: 405566.17.peg.1628

4. IMP Cyclohydrolase, EC 2.1.2.3, 3.5.4.10
   H2O + IMP <=> 5-Formamido-1-(5-phospho-D-ribosyl)imidazole-4-carboxamide  (cytosol)
   Genes: 405566.17.peg.1628

5. Glutamine Phosphoribosyldiphosphate Amidotransferase, EC 2.4.2.14
   L-glutamine + H2O + 5-Phospho-alpha-D-ribose 1-diphosphate => L-glutamate(1-) + Diphosphate + 5-Phospho-beta-D-ribosylamine  (cytosol)
   Genes: 405566.17.peg.1630

6. phosphoribosylglycinamide synthetase
   ATP + Glycine + 5-Phospho-beta-D-ribosylamine => ADP + N1-(5-Phospho-D-ribosyl)glycinamide + H+ + phosphate  (cytosol)
   Genes: 405566.17.peg.1627 or 405566.17.peg.1729 or 405566.17.peg.1734

7. phosphoribosylglycinamide formyltransferase, irreversible
   10-Formyltetrahydrofolate + N1-(5-Phospho-D-ribosyl)glycinamide => N2-Formyl-N1-(5-phospho-D-ribosyl)glycinamide + H+ + 5,6,7,8-Tetrahydrofolate  (cytosol)
   Genes: 405566.17.peg.1628

8. Phosphoribosylformylglycinamidine Synthase, EC 6.3.5.3
   ATP + N2-Formyl-N1-(5-phospho-D-ribosyl)glycinamide + L-glutamine + H2O => ADP + 2-(Formamido)-N1-(5-phospho-D-ribosyl)acetamidine + L-glutamate(1-) + H+ + phosphate  (cytosol)
   Genes: 405566.17.peg.1631 or (405566.17.peg.1632 and 405566.17.peg.1633)

9. phosphoribosylaminoimidazole synthase, EC 6.3.3.1
   ATP + 2-(Formamido)-N1-(5-phospho-D-ribosyl)acetamidine => ADP + 5-amino-1-(5-phospho-D-ribosyl)imidazole + 2 H+ + phosphate  (cytosol)
   Genes: 405566.17.peg.1629

10. Phosphoribosylaminoimidazole carboxylase
   5-amino-1-(5-phospho-D-ribosyl)imidazole + ATP + Bicarbonate => 5-amino-1-(5-phospho-D-ribosyl)imidazole-4-carboxylate + ADP + H+ + phosphate  (cytosol)
   Genes: 405566.17.peg.1635 and 405566.17.peg.1636

11. phosphoribosylaminoimidazolesuccinocarboxamide synthase, EC 6.3.2.6
   5-amino-1-(5-phospho-D-ribosyl)imidazole-4-carboxylate + L-aspartate(1-) + ATP => (S)-2-[5-Amino-1-(5-phospho-D-ribosyl)imidazole-4-carboxamido]succinate + ADP + H+ + phosphate  (cytosol)
   Genes: 405566.17.peg.1634

12. GAR transformylase-T, EC 2.1.2, 2.1.2.-
   ATP + Formate + N1-(5-Phospho-D-ribosyl)glycinamide => ADP + N2-Formyl-N1-(5-phospho-D-ribosyl)glycinamide + H+ + phosphate  (cytosol)

Genes: 405566.17.peg.2169, 405566.17.peg.1628, 405566.17.peg.1635, 405566.17.peg.1636, 405566.17.peg.1630, 405566.17.peg.1627, 405566.17.peg.1729, 405566.17.peg.1734, 405566.17.peg.1629, 405566.17.peg.1634, 405566.17.peg.1631, 405566.17.peg.1632, 405566.17.peg.1633